Path2Models BMID000000142478: C5-Branched dibasic acid metabolism
Organism: Hydrogenobaculum sp. HO
5 reactions and 7 genes.
The model assigns no subsystems; reactions are grouped by the KEGG pathway of their KEGG reaction, so a group may be only a fragment of its pathway. Arrows are two-way because the pipeline did not curate directions.

- H2O + citraconate(2-) ⇌ D-erythro-3-methylmalate(2-) in the intracellular. R03898 (EC 4.2.1.35), encoded by HydHO_0434 or HydHO_0508.
- NADH(2-) + CO(2) + 2-oxobutanoate ⇌ D-erythro-3-methylmalate(2-) + NAD(+) in the intracellular. (2R,3S)-3-methylmalate:NAD+ oxidoreductase (EC 1.1.1.85, 1.1.1.n5), encoded by HydHO_1250.
- H2O + citraconate(2-) ⇌ D-citramalate(2-) in the intracellular. (R)-2-Methylmalate hydro-lyase (EC 4.2.1.35), encoded by HydHO_0434 or HydHO_0508.
- H(+) + 2 pyruvate ⇌ CO(2) + 2-acetyllactate in the intracellular. pyruvate:pyruvate acetaldehydetransferase (decarboxylating) (EC 2.2.1.6, 4.1.3.18), encoded by HydHO_1201 or HydHO_1202.
- CoA + itaconate(2-) + ATP ⇌ itaconyl-CoA(5-) + ADP + phosphate in the intracellular. Itaconate:CoA ligase (ADP-forming) (EC 6.2.1.5), encoded by HydHO_0919 or HydHO_0920.

Genes: HydHO_0434, HydHO_0508, HydHO_1250, HydHO_1201, HydHO_1202, HydHO_0919, HydHO_0920